L_lactis_NZ9000 (DriesClose/Validation-PaRMMoSaHN): CDP-diacylglycerol biosynthesis II
Organism: an organism or community that the file does not name
34 reactions and 3 genes.

- H+ + NADH + Glycerone-phosphate => NAD + Glycerol-3-phosphate in the cytosol. sn-Glycerol-3-phosphate:NAD+ 2-oxidoreductase (EC 1.1.1.8), encoded by KDHFCO_05840.
- H+ + NADPH + Glycerone-phosphate => NADP + Glycerol-3-phosphate in the cytosol. sn-Glycerol-3-phosphate:NADP+ 2-oxidoreductase (EC 1.1.1.94), encoded by KDHFCO_05840.
- Acyl-CoA + 2-Acyl-sn-glycerol 3-phosphate => H+ + CoA + 1,2-diacyl-sn-glycerol 3-phosphate in the cytosol. Acyl-CoA:2-acyl-sn-glycerol-3-phosphate O-acyltransferase (EC 2.3.1.51), encoded by KDHFCO_00630.
- CTP + 1,2-diacyl-sn-glycerol 3-phosphate <=> PPi + H+ + CDP-diacylglycerol in the cytosol. CTP:phosphatidate cytidyltransferase (EC 2.7.7.41), encoded by KDHFCO_12530.
- H+ + Dodecanoyl-ACP + 1-dodecanoyl-sn-glycerol 3-phosphate => ACP + 1,2-didodecanoyl-sn-glycerol 3-phosphate in the cytosol. 1-tetradecanoyl-sn-glycerol 3-phosphate O-acyltransferase (n-C12:0) (EC 2.3.1.51), encoded by KDHFCO_00630.
- H+ + Myristoyl-ACP + 1-tetradecanoyl-sn-glycerol 3-phosphate <=> ACP + 1,2-ditetradecanoyl-sn-glycerol 3-phosphate in the cytosol. 1-tetradecanoyl-sn-glycerol 3-phosphate O-acyltransferase (n-C14:0) (EC 2.3.1.51), encoded by KDHFCO_00630.
- CTP + 1,2-ditetradecanoyl-sn-glycerol 3-phosphate => PPi + H+ + CDP-1,2-ditetradecanoylglycerol in the cytosol. CDP-diacylglycerol synthetase (n-C14:0) (EC 2.7.7.41), encoded by KDHFCO_12530.
- CTP + 1,2-didodecanoyl-sn-glycerol 3-phosphate => PPi + H+ + CDP-1,2-didodecanoylglycerol in the cytosol. CDP-diacylglycerol synthetase (n-C12:0) (EC 2.7.7.41), encoded by KDHFCO_12530.
- Tetradecenoyl-ACP + 1-tetradec-7-enoyl-sn-glycerol 3-phosphate => ACP + 1,2-ditetradec-7-enoyl-sn-glycerol 3-phosphate in the cytosol. 1-tetradec-7-enoyl-sn-glycerol 3-phosphate O-acyltransferase (n-C14:1) (EC 2.3.1.51), encoded by KDHFCO_00630.
- CTP + 1,2-ditetradec-7-enoyl-sn-glycerol 3-phosphate => PPi + H+ + CDP-1,2-ditetradec-7-enoylglycerol in the cytosol. CDP-diacylglycerol synthetase (n-C14:1) (EC 2.7.7.41), encoded by KDHFCO_12530.
- Palmitoyl-ACP + 1-hexadecanoyl-sn-glycerol 3-phosphate => ACP + 1,2-dihexadecanoyl-sn-glycerol 3-phosphate in the cytosol. 1-hexadecanoyl-sn-glycerol 3-phosphate O-acyltransferase (n-C16:0) (EC 2.3.1.51), encoded by KDHFCO_00630.
- CTP + 1,2-dihexadecanoyl-sn-glycerol 3-phosphate => PPi + H+ + CDP-1,2-dihexadecanoylglycerol in the cytosol. CDP-diacylglycerol synthetase (n-C16:0) (EC 2.7.7.41), encoded by KDHFCO_12530.
- Hexadecenoyl-ACP + 1-hexadec-9-enoyl-sn-glycerol 3-phosphate => ACP + 1,2-dihexadec-9-enoyl-sn-glycerol 3-phosphate in the cytosol. 1-hexadec-7-enoyl-sn-glycerol 3-phosphate O-acyltransferase (n-C16:1) (EC 2.3.1.51), encoded by KDHFCO_00630.
- CTP + 1,2-dihexadec-9-enoyl-sn-glycerol 3-phosphate => PPi + H+ + CDP-1,2-dihexadec-9-enoylglycerol in the cytosol. CDP-diacylglycerol synthetase (n-C16:1) (EC 2.7.7.41), encoded by KDHFCO_12530.
- H+ + Octadecanoyl-ACP + 1-octadecanoyl-sn-glycerol 3-phosphate => ACP + 1,2-dioctadecanoyl-sn-glycerol 3-phosphate in the cytosol. 1-octadecanoyl-sn-glycerol 3-phosphate O-acyltransferase (n-C18:0) (EC 2.3.1.51), encoded by KDHFCO_00630.
- CTP + 1,2-dioctadecanoyl-sn-glycerol 3-phosphate => PPi + H+ + CDP-1,2-dioctadecanoylglycerol in the cytosol. CDP-diacylglycerol synthetase (n-C18:0) (EC 2.7.7.41), encoded by KDHFCO_12530.
- Octadecenoyl-ACP + 1-octadec-11-enoyl-sn-glycerol 3-phosphate => ACP + 1,2-dioctadec-11-enoyl-sn-glycerol 3-phosphate in the cytosol. 1-octadec-7-enoyl-sn-glycerol 3-phosphate O-acyltransferase (n-C18:1) (EC 2.3.1.51), encoded by KDHFCO_00630.
- CTP + 1,2-dioctadec-11-enoyl-sn-glycerol 3-phosphate => PPi + H+ + CDP-1,2-dioctadec-11-enoylglycerol in the cytosol. CDP-diacylglycerol synthetase (n-C18:1) (EC 2.7.7.41), encoded by KDHFCO_12530.
- Palmitoyl-CoA + 1-hexadecanoyl-sn-glycerol 3-phosphate => CoA + 1,2-dihexadecanoyl-sn-glycerol 3-phosphate in the cytosol. palmitoyl-1-acylglycerol-3-phosphate O-acyltransferase (EC 2.3.1.51), encoded by KDHFCO_00630.
- H+ + Myristoyl-CoA + 1-tetradecanoyl-sn-glycerol 3-phosphate => CoA + 1,2-ditetradecanoyl-sn-glycerol 3-phosphate in the cytosol. myristoyl-1-acylglycerol-3-phosphate O-acyltransferase (EC 2.3.1.51), encoded by KDHFCO_00630.
- H+ + strcoa + 1-octadecanoyl-sn-glycerol 3-phosphate => CoA + 1,2-dioctadecanoyl-sn-glycerol 3-phosphate in the cytosol. stearoyl-1-acylglycerol-3-phosphate O-acyltransferase (EC 2.3.1.51), encoded by KDHFCO_00630.
- fa11coa + 1-isoheptadecanoyl-sn-glycerol 3-phosphate => H+ + CoA + 1,2-diisoheptadecanoyl-sn-glycerol 3-phosphate in the cytosol. isoheptadecanoyl-1-acylglycerol-3-phosphate O-acyltransferase (EC 2.3.1.51), encoded by KDHFCO_00630.
- CTP + 1,2-diisoheptadecanoyl-sn-glycerol 3-phosphate <=> PPi + H+ + CDP-1,2-diisoheptadecanoylglycerol in the cytosol. isoheptadecanoyl-phosphatidate cytidylyltransferase (EC 2.7.7.41), encoded by KDHFCO_12530.
- fa12coa + 1-anteisoheptadecanoyl-sn-glycerol 3-phosphate => H+ + CoA + 1,2-dianteisoheptadecanoyl-sn-glycerol 3-phosphate in the cytosol. anteisoheptadecanoyl-1-acylglycerol-3-phosphate O-acyltransferase (EC 2.3.1.51), encoded by KDHFCO_00630.
- CTP + 1,2-dianteisoheptadecanoyl-sn-glycerol 3-phosphate <=> PPi + H+ + CDP-1,2-dianteisoheptadecanoylglycerol in the cytosol. anteisoheptadecanoyl-phosphatidate cytidylyltransferase (EC 2.7.7.41), encoded by KDHFCO_12530.
- fa1coa + 1-isotetradecanoyl-sn-glycerol 3-phosphate => H+ + CoA + 1,2-diisotetradecanoyl-sn-glycerol 3-phosphate in the cytosol. isotetradecanoyl-1-acylglycerol-3-phosphate O-acyltransferase (EC 2.3.1.51), encoded by KDHFCO_00630.
- CTP + 1,2-diisotetradecanoyl-sn-glycerol 3-phosphate <=> PPi + H+ + CDP-1,2-diisotetradecanoylglycerol in the cytosol. isotetradecanoyl-phosphatidate cytidylyltransferase (EC 2.7.7.41), encoded by KDHFCO_12530.
- fa3coa + 1-isopentadecanoyl-sn-glycerol 3-phosphate => H+ + CoA + 1,2-diisopentadecanoyl-sn-glycerol 3-phosphate in the cytosol. isopentadecanoyl-1-acylglycerol-3-phosphate O-acyltransferase (EC 2.3.1.51), encoded by KDHFCO_00630.
- CTP + 1,2-diisopentadecanoyl-sn-glycerol 3-phosphate <=> PPi + H+ + CDP-1,2-diisopentadecanoylglycerol in the cytosol. isopentadecanoyl-phosphatidate cytidylyltransferase (EC 2.7.7.41), encoded by KDHFCO_12530.
- fa4coa + 1-anteisopentadecanoyl-sn-glycerol 3-phosphate => H+ + CoA + 1,2-dianteisopentadecanoyl-sn-glycerol 3-phosphate in the cytosol. anteisopentadecanoyl-1-acylglycerol-3-phosphate O-acyltransferase (EC 2.3.1.51), encoded by KDHFCO_00630.
- CTP + 1,2-dianteisopentadecanoyl-sn-glycerol 3-phosphate <=> PPi + H+ + CDP-1,2-dianteisopentadecanoylglycerol in the cytosol. anteisopentadecanoyl-phosphatidate cytidylyltransferase (EC 2.7.7.41), encoded by KDHFCO_12530.
- fa6coa + 1-isohexadecanoyl-sn-glycerol 3-phosphate => H+ + CoA + 1,2-diisohexadecanoyl-sn-glycerol 3-phosphate in the cytosol. isohexadecanoyl-1-acylglycerol-3-phosphate O-acyltransferase (EC 2.3.1.51), encoded by KDHFCO_00630.
- CTP + 1,2-diisohexadecanoyl-sn-glycerol 3-phosphate <=> PPi + H+ + CDP-1,2-diisohexadecanoylglycerol in the cytosol. isohexadecanoyl-phosphatidate cytidylyltransferase (EC 2.7.7.41), encoded by KDHFCO_12530.
- CTP + 2-O-(3’-hydroxy)geranyl-3-O-geranyl-sn-glycerol => PPi + CDP-2-O-(3’-hydroxy)geranyl-3-O-geranyl-sn-glycerol in the cytosol. CDP-2-O-(3'-hydroxy)geranyl-3-O-geranyl-sn-glycerol synthase (EC 2.7.7.41), encoded by KDHFCO_12530.